2-Oxocarboxylic acid metabolism - Ursus maritimus (polar bear)
KEGG pathway umr01210
Organism: Ursus maritimus (polar bear) (Eukaryotes > Animals > Mammals > Carnivora)
The steps and any description are KEGG's general ones. This genome's genes are matched to them by orthology.
Class: Pathway map

2-Oxocarboxylic acids, also called 2-oxo acids and alpha-keto acids, are the most elementary set of metabolites that includes pyruvate (2-oxopropanoate), 2-oxobutanoate, oxaloacetate (2-oxosuccinate) and 2-oxoglutarate. This diagram illustrates the architecture of chain extension and modification reaction modules for 2-oxocarboxylic acids. The chain extension module RM001 is a tricarboxylic pathway where acetyl-CoA derived carbon is used to extend the chain length by one. The chain modification modules RM002 (including RM032) and RM033, together with a reductive amination step (RC00006 or RC00036), generate basic and branched-chain amino acids, respectively. The modification module RM030 is used in the biosynthesis of glucosinolates, a class of plant secondary metabolites, for conversion to oxime followed by addition of thio-glucose moiety. Furthermore, the chain extension from 2-oxoadipate to 2-oxosuberate is followed by coenzyme B biosynthesis in methonogenic archaea.

[Citrate cycle, first carbon oxidation, oxaloacetate => 2-oxoglutarate (module M00010, complete in this genome)]
Step 1: Oxaloacetate + Acetyl-CoA => Citrate. Citrate + CoA <=> Acetyl-CoA + H2O + Oxaloacetate (R00351, EC 2.3.3.1). Catalysed by citrate synthase: CS (103656932).
Step 2: Citrate => Isocitrate. Citrate <=> cis-Aconitate + H2O (R01325, EC 4.2.1.3). Catalysed by aconitate hydratase: ACO1 (103667019), ACO2 (103674083). Then: Isocitrate <=> cis-Aconitate + H2O (R01900, EC 4.2.1.3). Catalysed by aconitate hydratase: ACO1, ACO2. Alternatively: Citrate <=> Isocitrate (R01324, EC 4.2.1.3). Catalysed by aconitate hydratase: ACO1, ACO2.
Step 3: Isocitrate => 2-Oxoglutarate. Isocitrate + NADP+ <=> Oxalosuccinate + NADPH + H+ (R01899, EC 1.1.1.42). Catalysed by isocitrate dehydrogenase: IDH1 (103659809), IDH2 (103660190). Then: Oxalosuccinate <=> 2-Oxoglutarate + CO2 (R00268, EC 1.1.1.42). Catalysed by isocitrate dehydrogenase: IDH1, IDH2. Alternatively: Isocitrate + NADP+ <=> 2-Oxoglutarate + CO2 + NADPH + H+ (R00267, EC 1.1.1.42). Catalysed by isocitrate dehydrogenase: IDH1, IDH2. Alternatively: Isocitrate + NAD+ <=> 2-Oxoglutarate + CO2 + NADH + H+ (R00709, EC 1.1.1.41). Catalysed by isocitrate dehydrogenase (NAD+): 103659417, IDH3A (103660316), IDH3B (103674513), IDH3G (103679698).

[Further reactions]
3-Methyl-2-oxobutanoic acid <=> L-Valine. L-Valine + 2-Oxoglutarate <=> 3-Methyl-2-oxobutanoic acid + L-Glutamate (R01214, EC 2.6.1.42). Catalysed by branched-chain amino acid aminotransferase: BCAT2 (103657103), BCAT1 (103665239).
(S)-3-Methyl-2-oxopentanoic acid <=> L-Isoleucine. L-Isoleucine + 2-Oxoglutarate <=> (S)-3-Methyl-2-oxopentanoic acid + L-Glutamate (R02199, EC 2.6.1.42). Catalysed by branched-chain amino acid aminotransferase: BCAT2, BCAT1.
L-Glutamate => N-Acetyl-L-glutamate. Acetyl-CoA + L-Glutamate <=> CoA + N-Acetyl-L-glutamate (R00259, EC 2.3.1.1). Catalysed by N-acetylglutamate synthase: NAGS (103665859).
N-Acetylornithine => L-Ornithine. N-Acetylornithine + H2O <=> Acetate + L-Ornithine (R00669, EC 3.5.1.14). Catalysed by aminoacylase: 103675074.
2-Oxoglutarate <=> L-Glutamate. L-Alanine + 2-Oxoglutarate <=> Pyruvate + L-Glutamate (R00258, EC 2.6.1.2). Catalysed by alanine transaminase: GPT (103656687), GPT2 (103673815).
Links 2-Oxoglutarate + L-Phenylalanine and L-Glutamate + Phenylpyruvate. L-Phenylalanine + 2-Oxoglutarate <=> Phenylpyruvate + L-Glutamate (R00694, EC 2.6.1.1). Catalysed by aspartate aminotransferase, cytoplasmic: GOT1L1 (103659119), GOT1 (103675855); aspartate aminotransferase, mitochondrial: GOT2 (103673742).
Links 2-Oxoglutarate + L-Tyrosine and L-Glutamate + 3-(4-Hydroxyphenyl)pyruvate. L-Tyrosine + 2-Oxoglutarate <=> 3-(4-Hydroxyphenyl)pyruvate + L-Glutamate (R00734, EC 2.6.1.1). Catalysed by aspartate aminotransferase, cytoplasmic: GOT1L1, GOT1; aspartate aminotransferase, mitochondrial: GOT2.
2-Oxoglutarate => Succinyl-CoA. 2-Oxoglutarate + CoA + NAD+ <=> Succinyl-CoA + CO2 + NADH + H+ (R08549, EC 1.2.1.105). Catalysed by 2-oxoglutarate dehydrogenase E1 component: OGDHL (103667905), OGDH (103674568); dihydrolipoyl dehydrogenase: DLD (103674705); 2-oxoglutarate dehydrogenase E2 component (dihydrolipoamide succinyltransferase): DLST (103674142).
2-Oxoadipate => Glutaryl-CoA. 2-Oxoadipate + CoA + NAD+ <=> Glutaryl-CoA + CO2 + NADH + H+ (R01933, EC 1.2.1.-). Catalysed by dihydrolipoyl dehydrogenase: DLD; 2-oxoglutarate dehydrogenase E2 component (dihydrolipoamide succinyltransferase): DLST; 2-oxoadipate dehydrogenase E1 component: DHTKD1 (103676290).
2-Oxoadipate <=> L-2-Aminoadipate. L-2-Aminoadipate + 2-Oxoglutarate <=> 2-Oxoadipate + L-Glutamate (R01939, EC 2.6.1.39). Catalysed by kynurenine/2-aminoadipate aminotransferase: AADAT (103658154).
Pyruvate => Acetyl-CoA. Pyruvate + CoA + NAD+ <=> Acetyl-CoA + CO2 + NADH + H+ (R00209, EC 1.2.1.104). Catalysed by pyruvate dehydrogenase E1 component subunit alpha: PDHA1 (103668166), PDHA2 (103677911); pyruvate dehydrogenase E1 component subunit beta: PDHB (103674206); dihydrolipoyl dehydrogenase: DLD; pyruvate dehydrogenase E2 component (dihydrolipoyllysine-residue acetyltransferase): DLAT (103662389).
3-Methyl-2-oxobutanoic acid => 2-Methylpropanoyl-CoA. 3-Methyl-2-oxobutanoic acid + CoA + NAD+ <=> 2-Methylpropanoyl-CoA + CO2 + NADH + H+ (R01210, EC 1.2.1.25). Catalysed by 2-oxoisovalerate dehydrogenase E1 component subunit alpha: BCKDHA (103677383); 2-oxoisovalerate dehydrogenase E1 component subunit beta: BCKDHB (103657422); dihydrolipoyl dehydrogenase: DLD; 2-oxoisovalerate dehydrogenase E2 component (dihydrolipoyl transacylase): DBT (103669332).
2-Oxobutanoate <=> (S)-2-Aminobutanoate. (S)-2-Aminobutanoate + 2-Oxoglutarate <=> 2-Oxobutanoate + L-Glutamate (R10991, EC 2.6.1.42). Catalysed by branched-chain amino acid aminotransferase: BCAT2, BCAT1.
2-Oxobutanoate <=> (S)-2-Aminobutanoate. L-Alanine + 2-Oxobutanoate <=> Pyruvate + (S)-2-Aminobutanoate (R10992, EC 2.6.1.44). Catalysed by alanine-glyoxylate transaminase / (R)-3-amino-2-methylpropionate-pyruvate transaminase: AGXT2 (103664720).
(S)-3-Methyl-2-oxopentanoic acid => (S)-2-Methylbutanoyl-CoA. (S)-3-Methyl-2-oxopentanoic acid + CoA + NAD+ <=> (S)-2-Methylbutanoyl-CoA + CO2 + NADH + H+ (R03171, EC 1.2.1.25). Catalysed by 2-oxoisovalerate dehydrogenase E1 component subunit alpha: BCKDHA; 2-oxoisovalerate dehydrogenase E1 component subunit beta: BCKDHB; dihydrolipoyl dehydrogenase: DLD; 2-oxoisovalerate dehydrogenase E2 component (dihydrolipoyl transacylase): DBT.
Oxaloacetate <=> L-Aspartate. L-Aspartate + 2-Oxoglutarate <=> Oxaloacetate + L-Glutamate (R00355, EC 2.6.1.1). Catalysed by aspartate aminotransferase, cytoplasmic: GOT1L1, GOT1; aspartate aminotransferase, mitochondrial: GOT2.
4-Methyl-2-oxopentanoate <=> L-Leucine. L-Leucine + 2-Oxoglutarate <=> 4-Methyl-2-oxopentanoate + L-Glutamate (R01090, EC 2.6.1.42). Catalysed by branched-chain amino acid aminotransferase: BCAT2, BCAT1.
4-Methyl-2-oxopentanoate => 3-Methylbutanoyl-CoA. 4-Methyl-2-oxopentanoate + CoA + NAD+ <=> 3-Methylbutanoyl-CoA + CO2 + NADH + H+ (R01651, EC 1.2.1.25). Catalysed by 2-oxoisovalerate dehydrogenase E1 component subunit alpha: BCKDHA; 2-oxoisovalerate dehydrogenase E1 component subunit beta: BCKDHB; dihydrolipoyl dehydrogenase: DLD; 2-oxoisovalerate dehydrogenase E2 component (dihydrolipoyl transacylase): DBT.
L-Alanine <=> Pyruvate. L-Alanine + Glyoxylate <=> Pyruvate + Glycine (R00369, EC 2.6.1.44). Catalysed by alanine-glyoxylate transaminase / (R)-3-amino-2-methylpropionate-pyruvate transaminase: AGXT2; alanine-glyoxylate transaminase / serine-glyoxylate transaminase / serine-pyruvate transaminase: AGXT (103662813).
Links 2-Oxo-5-methylthiopentanoic acid and Homomethionine. 2-Oxo-5-methylthiopentanoic acid + L-Amino acid <=> Homomethionine + 2-Oxo acid (R08622, EC 2.6.1.-). Catalysed by branched-chain amino acid aminotransferase: BCAT2, BCAT1.
Links 2-Oxo-6-methylthiohexanoic acid and Dihomomethionine. 2-Oxo-6-methylthiohexanoic acid + L-Amino acid <=> Dihomomethionine + 2-Oxo acid (R08626, EC 2.6.1.-). Catalysed by branched-chain amino acid aminotransferase: BCAT2, BCAT1.

[Modules complete in this genome]
Lysine degradation, lysine => saccharopine => acetoacetyl-CoA (M00032)
Citrate cycle, first carbon oxidation, oxaloacetate => 2-oxoglutarate (M00010)
Pyruvate oxidation, pyruvate => acetyl-CoA (M00307)

[Related pathways]
Citrate cycle (TCA cycle); Arginine biosynthesis; Alanine, aspartate and glutamate metabolism; Glycine, serine and threonine metabolism; Cysteine and methionine metabolism; Valine, leucine and isoleucine biosynthesis; Lysine degradation; Pyruvate metabolism; Propanoate metabolism
